KBase model GCF_000091785.1: Synthesis and degradation of ketone bodies
Organism: Legionella longbeachae NSW150
3 reactions and 2 genes.
The model file names no subsystems; reactions are grouped by the subsystem or pathway that their identifiers have in BiGG, VMH, KEGG or MetaCyc, so a group may be only a fragment of its pathway.

1. (R)-3-Hydroxybutanoate:NAD+ oxidoreductase (rxn00992_c0), EC 1.1.1.30
   NAD + (R)-3-Hydroxybutanoate <=> NADH + H+ + Acetoacetate  (cytosol)
   Genes: LLO_RS03215

2. (S)-3-hydroxy-3-methylglutaryl-CoA acetoacetate-lyase (acetyl-CoA-forming) (rxn00991_c0), EC 4.1.3.4
   HMG-CoA <=> Acetyl-CoA + Acetoacetate  (cytosol)
   Genes: LLO_RS05490

3. succinyl-CoA:acetoacetate CoA-transferase (rxn00290_c0), EC 2.8.3.5
   Succinate + Acetoacetyl-CoA => Succinyl-CoA + Acetoacetate  (cytosol)

Genes: LLO_RS03215, LLO_RS05490